One subsystem of CP012830 (sDiegoMart/coralme), a genome-scale metabolic model of an organism or community that the file does not name: 14 reactions and 15 genes.
The model file names no subsystems; reactions are grouped by the subsystem or pathway that their identifiers have in BiGG, VMH, KEGG or MetaCyc, so a group may be only a fragment of its pathway.

- D-Glycerate 2-phosphate ⇌ H2O + Phosphoenolpyruvate in the cytosol. Enolase (EC 4.2.1.11), encoded by G_PA14_17320 [AO353_16560]. Rhea 10164, 10165; KEGG R00658; MetaNetX MNXR97932.
- ADP + H+ + Phosphoenolpyruvate → ATP + Pyruvate in the cytosol. Pyruvate kinase (EC 2.7.1.40), encoded by G_PA14_45050 [AO353_01940] or G_PA14_56240 [AO353_03775]. Rhea 18157, 18158; KEGG R00200; MetaNetX MNXR103371.
- ATP + H2O + Pyruvate → Phosphate + 2 H+ + AMP + Phosphoenolpyruvate in the cytosol. Phosphoenolpyruvate synthase (EC 2.7.9.2), encoded by G_PA14_41670 [AO353_00865]. Rhea 11364, 11365; KEGG R00199; MetaNetX MNXR103140.
- D-Fructose 1,6-bisphosphate ⇌ Dihydroxyacetone phosphate + Glyceraldehyde 3-phosphate in the cytosol. Fructose-bisphosphate aldolase (EC 4.1.2.13), encoded by G_PA14_07230 [AO353_07930]. Rhea 14729, 14730; KEGG R01068; MetaNetX MNXR99459.
- Dihydroxyacetone phosphate ⇌ Glyceraldehyde 3-phosphate in the cytosol. Triose-phosphate isomerase (EC 5.3.1.1), encoded by G_PA14_62830 [AO353_05590]. Rhea 18585, 18586; KEGG R01015; MetaNetX MNXR104918.
- Phosphate + NAD+ + Glyceraldehyde 3-phosphate ⇌ H+ + NADH + 3-Phospho-D-glyceroyl phosphate in the cytosol. Glyceraldehyde-3-phosphate dehydrogenase (EC 1.2.1.12, 1.2.1.59), encoded by G_PA14_22890 [AO353_03425] or G_PA14_25250 [AO353_00430]. Rhea 10300, 10301; KEGG R01061; MetaNetX MNXR100040.
- ATP + 3-Phospho-D-glycerate ⇌ ADP + 3-Phospho-D-glyceroyl phosphate in the cytosol. Phosphoglycerate kinase (EC 2.7.2.3), encoded by G_PA14_07190 [AO353_07945]. Rhea 14801, 14802; KEGG R01512; MetaNetX MNXR102538.
- H2O + NADP+ + Glyceraldehyde 3-phosphate → 2 H+ + NADPH + 3-Phospho-D-glycerate in the cytosol. D-glyceraldehyde 3-phosphate:NADP+ oxidoreductase (EC 1.2.1.9, 1.2.1.12), encoded by G_PA14_34600 [AO353_22680] or G_PA14_25250 [AO353_00430].
- D-Glycerate 2-phosphate ⇌ 3-Phospho-D-glycerate in the cytosol. Phosphoglycerate mutase (EC 5.4.2.1, 5.4.2.11, 5.4.2.12), encoded by G_PA14_67770 [AO353_12115]. Rhea 15901, 15902; KEGG R01518; MetaNetX MNXR102547.
- H2O + D-Fructose 1,6-bisphosphate → Phosphate + D-Fructose 6-phosphate in the cytosol. Fructose-bisphosphatase (EC 3.1.3.11), encoded by G_PA14_67490 [AO353_12205]. Rhea 11064, 11065; MetaNetX MNXR99465.
- D-Glucose 6-phosphate ⇌ D-Fructose 6-phosphate in the cytosol. Glucose-6-phosphate isomerase (EC 5.3.1.9), encoded by G_PA14_62620 [AO353_14370]. MetaNetX MNXR102535.
- Phosphate + Glycogen → D-Glucose 1-phosphate in the cytosol. Glycogen phosphorylase (EC 2.4.1.1), encoded by G_PA14_36840 [AO353_12190]. MetaNetX MNXR100214.
- ATP + H+ + D-Glucose 1-phosphate → Diphosphate + ADPglucose in the cytosol. Glucose-1-phosphate adenylyltransferase (EC 2.7.7.27), no gene assigned. Rhea 12123, 12122; KEGG R00948; MetaNetX MNXR100243.
- ADPglucose → ADP + H+ + Glycogen in the cytosol. Glycogen synthase (ADPGlc) (EC 2.4.1.21), encoded by G_PA14_36570 [PA14_36570]. MetaNetX MNXR100223.

Genes: G_PA14_17320, G_PA14_07230, G_PA14_67490, G_PA14_22890, G_PA14_25250, G_PA14_36840, G_PA14_36570, G_PA14_62620, G_PA14_07190, G_PA14_67770, G_PA14_41670, G_PA14_45050, G_PA14_56240, G_PA14_62830, G_PA14_34600

Subsystem: Glycolysis / Gluconeogenesis